Fatty acid metabolism - Aliivibrio salmonicida
KEGG pathway vsa01212
Organism: Aliivibrio salmonicida (Prokaryotes > Bacteria > other Gammaproteobacteria > Aliivibrio)
Derived from the reference map by orthology, which does not show that the pathway is active here.
Class: Pathway map

## Fatty acid biosynthesis, elongation (module M00083, complete in this genome)
(1) Acetyl-[acyl-carrier protein] + Malonyl-[acyl-carrier protein] => Acetoacetyl-[acp]. Acetyl-[acyl-carrier protein] + Malonyl-[acyl-carrier protein] <=> Acetoacetyl-[acp] + CO2 + Acyl-carrier protein (R04355, EC 2.3.1.179, 2.3.1.41). Catalysed by 3-oxoacyl-[acyl-carrier-protein] synthase I: fabB (VSAL_I1071), VSAL_I2092; 3-oxoacyl-[acyl-carrier-protein] synthase II: fabF (VSAL_I2242).
(2) Acetoacetyl-[acp] => (3R)-3-Hydroxybutanoyl-[acyl-carrier protein]. (3R)-3-Hydroxybutanoyl-[acyl-carrier protein] + NADP+ <=> Acetoacetyl-[acp] + NADPH + H+ (R04533, EC 1.1.1.100). Catalysed by 3-oxoacyl-[acyl-carrier protein] reductase: fabG (VSAL_I2090), fabG (VSAL_I2241), VSAL_p840_70.
(3) (3R)-3-Hydroxybutanoyl-[acyl-carrier protein] => But-2-enoyl-[acyl-carrier protein]. (3R)-3-Hydroxybutanoyl-[acyl-carrier protein] <=> But-2-enoyl-[acyl-carrier protein] + H2O (R04428, EC 4.2.1.59). Catalysed by 3-hydroxyacyl-[acyl-carrier protein] dehydratase / trans-2-decenoyl-[acyl-carrier protein] isomerase: fabA (VSAL_I1556); 3-hydroxyacyl-[acyl-carrier-protein] dehydratase: fabZ (VSAL_I2416).
(4) But-2-enoyl-[acyl-carrier protein] => Butyryl-[acp]. Butyryl-[acp] + NAD+ <=> But-2-enoyl-[acyl-carrier protein] + NADH + H+ (R04429, EC 1.3.1.9). Catalysed by enoyl-[acyl-carrier protein] reductase / trans-2-enoyl-CoA reductase (NAD+): VSAL_I2028.
(5) Butyryl-[acp] + Malonyl-[acyl-carrier protein] => 3-Oxohexanoyl-[acp]. Butyryl-[acp] + Malonyl-[acyl-carrier protein] <=> 3-Oxohexanoyl-[acp] + CO2 + Acyl-carrier protein (R04952, EC 2.3.1.179, 2.3.1.41). Catalysed by 3-oxoacyl-[acyl-carrier-protein] synthase I: fabB, VSAL_I2092; 3-oxoacyl-[acyl-carrier-protein] synthase II: fabF.
(6) 3-Oxohexanoyl-[acp] => (3R)-3-Hydroxyhexanoyl-[acyl-carrier protein]. (3R)-3-Hydroxyhexanoyl-[acyl-carrier protein] + NADP+ <=> 3-Oxohexanoyl-[acp] + NADPH + H+ (R04953, EC 1.1.1.100). Catalysed by 3-oxoacyl-[acyl-carrier protein] reductase: fabG, VSAL_p840_70.
(7) (3R)-3-Hydroxyhexanoyl-[acyl-carrier protein] => trans-Hex-2-enoyl-[acp]. (3R)-3-Hydroxyhexanoyl-[acyl-carrier protein] <=> trans-Hex-2-enoyl-[acp] + H2O (R04954, EC 4.2.1.59). Catalysed by 3-hydroxyacyl-[acyl-carrier protein] dehydratase / trans-2-decenoyl-[acyl-carrier protein] isomerase: fabA; 3-hydroxyacyl-[acyl-carrier-protein] dehydratase: fabZ.
(8) trans-Hex-2-enoyl-[acp] => Hexanoyl-[acp]. Hexanoyl-[acp] + NAD+ <=> trans-Hex-2-enoyl-[acp] + NADH + H+ (R04955, EC 1.3.1.9). Catalysed by enoyl-[acyl-carrier protein] reductase / trans-2-enoyl-CoA reductase (NAD+): VSAL_I2028.
(9) Hexanoyl-[acp] + Malonyl-[acyl-carrier protein] => 3-Oxooctanoyl-[acp]. Hexanoyl-[acp] + Malonyl-[acyl-carrier protein] <=> 3-Oxooctanoyl-[acp] + CO2 + Acyl-carrier protein (R04957, EC 2.3.1.179, 2.3.1.41). Catalysed by 3-oxoacyl-[acyl-carrier-protein] synthase I: fabB, VSAL_I2092; 3-oxoacyl-[acyl-carrier-protein] synthase II: fabF.
(10) 3-Oxooctanoyl-[acp] => (3R)-3-Hydroxyoctanoyl-[acyl-carrier protein]. (3R)-3-Hydroxyoctanoyl-[acyl-carrier protein] + NADP+ <=> 3-Oxooctanoyl-[acp] + NADPH + H+ (R04536, EC 1.1.1.100). Catalysed by 3-oxoacyl-[acyl-carrier protein] reductase: fabG, VSAL_p840_70.
(11) (3R)-3-Hydroxyoctanoyl-[acyl-carrier protein] => trans-Oct-2-enoyl-[acp]. (3R)-3-Hydroxyoctanoyl-[acyl-carrier protein] <=> trans-Oct-2-enoyl-[acp] + H2O (R04537, EC 4.2.1.59). Catalysed by 3-hydroxyacyl-[acyl-carrier protein] dehydratase / trans-2-decenoyl-[acyl-carrier protein] isomerase: fabA; 3-hydroxyacyl-[acyl-carrier-protein] dehydratase: fabZ.
(12) trans-Oct-2-enoyl-[acp] => Octanoyl-[acp]. Octanoyl-[acp] + NAD+ <=> trans-Oct-2-enoyl-[acp] + NADH + H+ (R04958, EC 1.3.1.9). Catalysed by enoyl-[acyl-carrier protein] reductase / trans-2-enoyl-CoA reductase (NAD+): VSAL_I2028.
(13) Octanoyl-[acp] + Malonyl-[acyl-carrier protein] => 3-Oxodecanoyl-[acp]. Octanoyl-[acp] + Malonyl-[acyl-carrier protein] <=> 3-Oxodecanoyl-[acp] + CO2 + Acyl-carrier protein (R04960, EC 2.3.1.179, 2.3.1.41). Catalysed by 3-oxoacyl-[acyl-carrier-protein] synthase I: fabB, VSAL_I2092; 3-oxoacyl-[acyl-carrier-protein] synthase II: fabF.
(14) 3-Oxodecanoyl-[acp] => (3R)-3-Hydroxydecanoyl-[acyl-carrier protein]. (3R)-3-Hydroxydecanoyl-[acyl-carrier protein] + NADP+ <=> 3-Oxodecanoyl-[acp] + NADPH (R04534, EC 1.1.1.100). Catalysed by 3-oxoacyl-[acyl-carrier protein] reductase: fabG, VSAL_p840_70.
(15) (3R)-3-Hydroxydecanoyl-[acyl-carrier protein] => trans-Dec-2-enoyl-[acp]. (3R)-3-Hydroxydecanoyl-[acyl-carrier protein] <=> trans-Dec-2-enoyl-[acp] + H2O (R04535, EC 4.2.1.59). Catalysed by 3-hydroxyacyl-[acyl-carrier protein] dehydratase / trans-2-decenoyl-[acyl-carrier protein] isomerase: fabA; 3-hydroxyacyl-[acyl-carrier-protein] dehydratase: fabZ.
(16) trans-Dec-2-enoyl-[acp] => Decanoyl-[acp]. Decanoyl-[acp] + NAD+ <=> trans-Dec-2-enoyl-[acp] + NADH + H+ (R04961, EC 1.3.1.9). Catalysed by enoyl-[acyl-carrier protein] reductase / trans-2-enoyl-CoA reductase (NAD+): VSAL_I2028.
(17) Decanoyl-[acp] + Malonyl-[acyl-carrier protein] => 3-Oxododecanoyl-[acp]. Decanoyl-[acp] + Malonyl-[acyl-carrier protein] <=> 3-Oxododecanoyl-[acp] + CO2 + Acyl-carrier protein (R04963, EC 2.3.1.179, 2.3.1.41). Catalysed by 3-oxoacyl-[acyl-carrier-protein] synthase I: fabB, VSAL_I2092; 3-oxoacyl-[acyl-carrier-protein] synthase II: fabF.
(18) 3-Oxododecanoyl-[acp] => (3R)-3-Hydroxydodecanoyl-[acyl-carrier protein]. (3R)-3-Hydroxydodecanoyl-[acyl-carrier protein] + NADP+ <=> 3-Oxododecanoyl-[acp] + NADPH + H+ (R04964, EC 1.1.1.100). Catalysed by 3-oxoacyl-[acyl-carrier protein] reductase: fabG, VSAL_p840_70.
(19) (3R)-3-Hydroxydodecanoyl-[acyl-carrier protein] => trans-Dodec-2-enoyl-[acp]. (3R)-3-Hydroxydodecanoyl-[acyl-carrier protein] <=> trans-Dodec-2-enoyl-[acp] + H2O (R04965, EC 4.2.1.59). Catalysed by 3-hydroxyacyl-[acyl-carrier protein] dehydratase / trans-2-decenoyl-[acyl-carrier protein] isomerase: fabA; 3-hydroxyacyl-[acyl-carrier-protein] dehydratase: fabZ.
(20) trans-Dodec-2-enoyl-[acp] => Dodecanoyl-[acyl-carrier protein]. Dodecanoyl-[acyl-carrier protein] + NAD+ <=> trans-Dodec-2-enoyl-[acp] + NADH + H+ (R04724, EC 1.3.1.9). Catalysed by enoyl-[acyl-carrier protein] reductase / trans-2-enoyl-CoA reductase (NAD+): VSAL_I2028.
(21) Dodecanoyl-[acyl-carrier protein] + Malonyl-[acyl-carrier protein] => 3-Oxotetradecanoyl-[acp]. Dodecanoyl-[acyl-carrier protein] + Malonyl-[acyl-carrier protein] <=> 3-Oxotetradecanoyl-[acp] + CO2 + Acyl-carrier protein (R04726, EC 2.3.1.179, 2.3.1.41). Catalysed by 3-oxoacyl-[acyl-carrier-protein] synthase I: fabB, VSAL_I2092; 3-oxoacyl-[acyl-carrier-protein] synthase II: fabF.
(22) 3-Oxotetradecanoyl-[acp] => (3R)-3-Hydroxytetradecanoyl-[acyl-carrier protein]. (3R)-3-Hydroxytetradecanoyl-[acyl-carrier protein] + NADP+ <=> 3-Oxotetradecanoyl-[acp] + NADPH + H+ (R04566, EC 1.1.1.100). Catalysed by 3-oxoacyl-[acyl-carrier protein] reductase: fabG, VSAL_p840_70.
(23) (3R)-3-Hydroxytetradecanoyl-[acyl-carrier protein] => trans-Tetradec-2-enoyl-[acp]. (3R)-3-Hydroxytetradecanoyl-[acyl-carrier protein] <=> trans-Tetradec-2-enoyl-[acp] + H2O (R04568, EC 4.2.1.59). Catalysed by 3-hydroxyacyl-[acyl-carrier protein] dehydratase / trans-2-decenoyl-[acyl-carrier protein] isomerase: fabA; 3-hydroxyacyl-[acyl-carrier-protein] dehydratase: fabZ.
(24) trans-Tetradec-2-enoyl-[acp] => Tetradecanoyl-[acp]. Tetradecanoyl-[acp] + NAD+ <=> trans-Tetradec-2-enoyl-[acp] + NADH + H+ (R04966, EC 1.3.1.9). Catalysed by enoyl-[acyl-carrier protein] reductase / trans-2-enoyl-CoA reductase (NAD+): VSAL_I2028.
(25) Tetradecanoyl-[acp] + Malonyl-[acyl-carrier protein] => 3-Oxohexadecanoyl-[acp]. Tetradecanoyl-[acp] + Malonyl-[acyl-carrier protein] <=> 3-Oxohexadecanoyl-[acp] + CO2 + Acyl-carrier protein (R04968, EC 2.3.1.179, 2.3.1.41). Catalysed by 3-oxoacyl-[acyl-carrier-protein] synthase I: fabB, VSAL_I2092; 3-oxoacyl-[acyl-carrier-protein] synthase II: fabF.
(26) 3-Oxohexadecanoyl-[acp] => (3R)-3-Hydroxypalmitoyl-[acyl-carrier protein]. (3R)-3-Hydroxypalmitoyl-[acyl-carrier protein] + NADP+ <=> 3-Oxohexadecanoyl-[acp] + NADPH + H+ (R04543, EC 1.1.1.100). Catalysed by 3-oxoacyl-[acyl-carrier protein] reductase: fabG, VSAL_p840_70.
(27) (3R)-3-Hydroxypalmitoyl-[acyl-carrier protein] => trans-Hexadec-2-enoyl-[acp]. (3R)-3-Hydroxypalmitoyl-[acyl-carrier protein] <=> trans-Hexadec-2-enoyl-[acp] + H2O (R04544, EC 4.2.1.59). Catalysed by 3-hydroxyacyl-[acyl-carrier protein] dehydratase / trans-2-decenoyl-[acyl-carrier protein] isomerase: fabA; 3-hydroxyacyl-[acyl-carrier-protein] dehydratase: fabZ.
(28) trans-Hexadec-2-enoyl-[acp] => Hexadecanoyl-[acp]. Hexadecanoyl-[acp] + NAD+ <=> trans-Hexadec-2-enoyl-[acp] + NADH + H+ (R04969, EC 1.3.1.9). Catalysed by enoyl-[acyl-carrier protein] reductase / trans-2-enoyl-CoA reductase (NAD+): VSAL_I2028.

## beta-Oxidation (module M00087, complete in this genome)
(1) Palmitoyl-CoA => trans-Hexadec-2-enoyl-CoA. Palmitoyl-CoA + FAD <=> trans-Hexadec-2-enoyl-CoA + FADH2 (R01279, EC 1.3.99.-). Catalysed by acyl-CoA dehydrogenase: fadE (VSAL_I2395).
(2) trans-Hexadec-2-enoyl-CoA <=> (S)-3-Hydroxyhexadecanoyl-CoA. (S)-3-Hydroxyhexadecanoyl-CoA <=> trans-Hexadec-2-enoyl-CoA + H2O (R04738, EC 4.2.1.17). Catalysed by 3-hydroxyacyl-CoA dehydrogenase / enoyl-CoA hydratase / 3-hydroxybutyryl-CoA epimerase: fadJ (VSAL_I2267); 3-hydroxyacyl-CoA dehydrogenase / enoyl-CoA hydratase / 3-hydroxybutyryl-CoA epimerase / enoyl-CoA isomerase: fadB (VSAL_I2974).
(3) (S)-3-Hydroxyhexadecanoyl-CoA <=> 3-Oxopalmitoyl-CoA. (S)-3-Hydroxyhexadecanoyl-CoA + NAD+ <=> 3-Oxopalmitoyl-CoA + NADH + H+ (R04737, EC 1.1.1.35). Catalysed by 3-hydroxyacyl-CoA dehydrogenase / enoyl-CoA hydratase / 3-hydroxybutyryl-CoA epimerase: fadJ; 3-hydroxyacyl-CoA dehydrogenase / enoyl-CoA hydratase / 3-hydroxybutyryl-CoA epimerase / enoyl-CoA isomerase: fadB.
(4) 3-Oxopalmitoyl-CoA <=> Tetradecanoyl-CoA + Acetyl-CoA. Tetradecanoyl-CoA + Acetyl-CoA <=> CoA + 3-Oxopalmitoyl-CoA (R03991, EC 2.3.1.16). Catalysed by acetyl-CoA acyltransferase: fadI (VSAL_I2268), fadA (VSAL_I2973).
(5) Tetradecanoyl-CoA => trans-Tetradec-2-enoyl-CoA. Tetradecanoyl-CoA + FAD <=> trans-Tetradec-2-enoyl-CoA + FADH2 (R03990, EC 1.3.99.-). Catalysed by acyl-CoA dehydrogenase: fadE.
(6) trans-Tetradec-2-enoyl-CoA <=> (S)-3-Hydroxytetradecanoyl-CoA. (S)-3-Hydroxytetradecanoyl-CoA <=> trans-Tetradec-2-enoyl-CoA + H2O (R04740, EC 4.2.1.17). Catalysed by 3-hydroxyacyl-CoA dehydrogenase / enoyl-CoA hydratase / 3-hydroxybutyryl-CoA epimerase: fadJ; 3-hydroxyacyl-CoA dehydrogenase / enoyl-CoA hydratase / 3-hydroxybutyryl-CoA epimerase / enoyl-CoA isomerase: fadB.
(7) (S)-3-Hydroxytetradecanoyl-CoA <=> 3-Oxotetradecanoyl-CoA. (S)-3-Hydroxytetradecanoyl-CoA + NAD+ <=> 3-Oxotetradecanoyl-CoA + NADH (R04739, EC 1.1.1.35). Catalysed by 3-hydroxyacyl-CoA dehydrogenase / enoyl-CoA hydratase / 3-hydroxybutyryl-CoA epimerase: fadJ; 3-hydroxyacyl-CoA dehydrogenase / enoyl-CoA hydratase / 3-hydroxybutyryl-CoA epimerase / enoyl-CoA isomerase: fadB.
(8) 3-Oxotetradecanoyl-CoA <=> Lauroyl-CoA + Acetyl-CoA. Lauroyl-CoA + Acetyl-CoA <=> CoA + 3-Oxotetradecanoyl-CoA (R03858, EC 2.3.1.16). Catalysed by acetyl-CoA acyltransferase: fadI, fadA.
(9) Lauroyl-CoA => 2-trans-Dodecenoyl-CoA. Lauroyl-CoA + FAD <=> 2-trans-Dodecenoyl-CoA + FADH2 (R03857, EC 1.3.99.-). Catalysed by acyl-CoA dehydrogenase: fadE.
(10) 2-trans-Dodecenoyl-CoA <=> (S)-3-Hydroxydodecanoyl-CoA. (S)-3-Hydroxydodecanoyl-CoA <=> 2-trans-Dodecenoyl-CoA + H2O (R04170, EC 4.2.1.17). Catalysed by 3-hydroxyacyl-CoA dehydrogenase / enoyl-CoA hydratase / 3-hydroxybutyryl-CoA epimerase: fadJ; 3-hydroxyacyl-CoA dehydrogenase / enoyl-CoA hydratase / 3-hydroxybutyryl-CoA epimerase / enoyl-CoA isomerase: fadB.
(11) (S)-3-Hydroxydodecanoyl-CoA <=> 3-Oxododecanoyl-CoA. (S)-3-Hydroxydodecanoyl-CoA + NAD+ <=> 3-Oxododecanoyl-CoA + NADH + H+ (R04741, EC 1.1.1.35). Catalysed by 3-hydroxyacyl-CoA dehydrogenase / enoyl-CoA hydratase / 3-hydroxybutyryl-CoA epimerase: fadJ; 3-hydroxyacyl-CoA dehydrogenase / enoyl-CoA hydratase / 3-hydroxybutyryl-CoA epimerase / enoyl-CoA isomerase: fadB.
(12) 3-Oxododecanoyl-CoA <=> Decanoyl-CoA + Acetyl-CoA. Decanoyl-CoA + Acetyl-CoA <=> CoA + 3-Oxododecanoyl-CoA (R04742, EC 2.3.1.16). Catalysed by acetyl-CoA acyltransferase: fadI, fadA.
(13) Decanoyl-CoA => trans-Dec-2-enoyl-CoA. Decanoyl-CoA + FAD <=> trans-Dec-2-enoyl-CoA + FADH2 (R04754, EC 1.3.99.-). Catalysed by acyl-CoA dehydrogenase: fadE.
(14) trans-Dec-2-enoyl-CoA <=> (S)-Hydroxydecanoyl-CoA. (S)-Hydroxydecanoyl-CoA <=> trans-Dec-2-enoyl-CoA + H2O (R04744, EC 4.2.1.17). Catalysed by 3-hydroxyacyl-CoA dehydrogenase / enoyl-CoA hydratase / 3-hydroxybutyryl-CoA epimerase: fadJ; 3-hydroxyacyl-CoA dehydrogenase / enoyl-CoA hydratase / 3-hydroxybutyryl-CoA epimerase / enoyl-CoA isomerase: fadB.
(15) (S)-Hydroxydecanoyl-CoA <=> 3-Oxodecanoyl-CoA. Reaction R04743. No gene is listed for this step.
(16) 3-Oxodecanoyl-CoA <=> Octanoyl-CoA + Acetyl-CoA. Octanoyl-CoA + Acetyl-CoA <=> CoA + 3-Oxodecanoyl-CoA (R03778, EC 2.3.1.16). Catalysed by acetyl-CoA acyltransferase: fadI, fadA.
(17) Octanoyl-CoA => trans-Oct-2-enoyl-CoA. Octanoyl-CoA + FAD <=> trans-Oct-2-enoyl-CoA + FADH2 (R03777, EC 1.3.99.-). Catalysed by acyl-CoA dehydrogenase: fadE.
(18) trans-Oct-2-enoyl-CoA <=> (S)-3-Hydroxyoctanoyl-CoA. (S)-3-Hydroxyoctanoyl-CoA <=> trans-Oct-2-enoyl-CoA + H2O (R04746, EC 4.2.1.17). Catalysed by 3-hydroxyacyl-CoA dehydrogenase / enoyl-CoA hydratase / 3-hydroxybutyryl-CoA epimerase: fadJ; 3-hydroxyacyl-CoA dehydrogenase / enoyl-CoA hydratase / 3-hydroxybutyryl-CoA epimerase / enoyl-CoA isomerase: fadB.
(19) (S)-3-Hydroxyoctanoyl-CoA <=> 3-Oxooctanoyl-CoA. (S)-3-Hydroxyoctanoyl-CoA + NAD+ <=> 3-Oxooctanoyl-CoA + NADH + H+ (R04745, EC 1.1.1.35). Catalysed by 3-hydroxyacyl-CoA dehydrogenase / enoyl-CoA hydratase / 3-hydroxybutyryl-CoA epimerase: fadJ; 3-hydroxyacyl-CoA dehydrogenase / enoyl-CoA hydratase / 3-hydroxybutyryl-CoA epimerase / enoyl-CoA isomerase: fadB.
(20) 3-Oxooctanoyl-CoA <=> Hexanoyl-CoA + Acetyl-CoA. Hexanoyl-CoA + Acetyl-CoA <=> CoA + 3-Oxooctanoyl-CoA (R04747, EC 2.3.1.16). Catalysed by acetyl-CoA acyltransferase: fadI, fadA.
(21) Hexanoyl-CoA => trans-Hex-2-enoyl-CoA. Hexanoyl-CoA + FAD <=> trans-Hex-2-enoyl-CoA + FADH2 (R04751, EC 1.3.99.-). Catalysed by acyl-CoA dehydrogenase: fadE.
(22) trans-Hex-2-enoyl-CoA <=> (S)-Hydroxyhexanoyl-CoA. (S)-Hydroxyhexanoyl-CoA <=> trans-Hex-2-enoyl-CoA + H2O (R04749, EC 4.2.1.17). Catalysed by 3-hydroxyacyl-CoA dehydrogenase / enoyl-CoA hydratase / 3-hydroxybutyryl-CoA epimerase: fadJ; 3-hydroxyacyl-CoA dehydrogenase / enoyl-CoA hydratase / 3-hydroxybutyryl-CoA epimerase / enoyl-CoA isomerase: fadB.
(23) (S)-Hydroxyhexanoyl-CoA <=> 3-Oxohexanoyl-CoA. (S)-Hydroxyhexanoyl-CoA + NAD+ <=> 3-Oxohexanoyl-CoA + NADH + H+ (R04748, EC 1.1.1.35). Catalysed by 3-hydroxyacyl-CoA dehydrogenase / enoyl-CoA hydratase / 3-hydroxybutyryl-CoA epimerase: fadJ; 3-hydroxyacyl-CoA dehydrogenase / enoyl-CoA hydratase / 3-hydroxybutyryl-CoA epimerase / enoyl-CoA isomerase: fadB.
(24) 3-Oxohexanoyl-CoA <=> Butanoyl-CoA + Acetyl-CoA. Acetyl-CoA + Butanoyl-CoA <=> CoA + 3-Oxohexanoyl-CoA (R01177, EC 2.3.1.16). Catalysed by acetyl-CoA acyltransferase: fadI, fadA.
(25) Butanoyl-CoA <=> Crotonoyl-CoA. Butanoyl-CoA + FAD <=> FADH2 + Crotonoyl-CoA (R01175, EC 1.3.99.-). Catalysed by acyl-CoA dehydrogenase: fadE.
(26) Crotonoyl-CoA <=> (S)-3-Hydroxybutanoyl-CoA. (S)-3-Hydroxybutanoyl-CoA <=> Crotonoyl-CoA + H2O (R03026, EC 4.2.1.17). Catalysed by 3-hydroxyacyl-CoA dehydrogenase / enoyl-CoA hydratase / 3-hydroxybutyryl-CoA epimerase: fadJ; 3-hydroxyacyl-CoA dehydrogenase / enoyl-CoA hydratase / 3-hydroxybutyryl-CoA epimerase / enoyl-CoA isomerase: fadB.
(27) (S)-3-Hydroxybutanoyl-CoA <=> Acetoacetyl-CoA. (S)-3-Hydroxybutanoyl-CoA + NAD+ <=> Acetoacetyl-CoA + NADH + H+ (R01975, EC 1.1.1.35). Catalysed by 3-hydroxyacyl-CoA dehydrogenase / enoyl-CoA hydratase / 3-hydroxybutyryl-CoA epimerase: fadJ; 3-hydroxyacyl-CoA dehydrogenase / enoyl-CoA hydratase / 3-hydroxybutyryl-CoA epimerase / enoyl-CoA isomerase: fadB.
(28) Acetoacetyl-CoA <=> Acetyl-CoA. 2 Acetyl-CoA <=> CoA + Acetoacetyl-CoA (R00238, EC 2.3.1.16). Catalysed by acetyl-CoA acyltransferase: fadI, fadA.

## Fatty acid biosynthesis, initiation (module M00082, complete in this genome)
(1) Acetyl-CoA => Malonyl-CoA. ATP + Acetyl-CoA + HCO3- <=> ADP + Orthophosphate + Malonyl-CoA (R00742, EC 6.4.1.2). Catalysed by acetyl-CoA carboxylase, biotin carboxylase subunit: accC (VSAL_I2836); acetyl-CoA carboxylase carboxyl transferase subunit alpha: accA (VSAL_I2411); acetyl-CoA carboxylase carboxyl transferase subunit beta: accD (VSAL_I1076); acetyl-CoA carboxylase biotin carboxyl carrier protein: accB (VSAL_I2835).
(2) Malonyl-CoA => Malonyl-[acyl-carrier protein]. Malonyl-CoA + Acyl-carrier protein <=> CoA + Malonyl-[acyl-carrier protein] (R01626, EC 2.3.1.39). Catalysed by [acyl-carrier-protein] S-malonyltransferase: fabD (VSAL_I2240).
(3) From the substrate of step 1: Acetyl-CoA => Acetyl-[acyl-carrier protein]. Reaction R01624. No gene is listed for this step.
(4) Acetyl-[acyl-carrier protein] + Malonyl-[acyl-carrier protein] => Acetoacetyl-[acp]. Reaction R04355 (fabB, VSAL_I2092, fabF), as in step 1 of module M00083.
- Alternative to steps 3-4: Acetyl-CoA + Malonyl-[acyl-carrier protein] => Acetoacetyl-[acp]. Acetyl-CoA + Malonyl-[acyl-carrier protein] <=> Acetoacetyl-[acp] + CoA + CO2 (R10707, EC 2.3.1.180). Catalysed by 3-oxoacyl-[acyl-carrier-protein] synthase III: fabH (VSAL_I2239).

## Further reactions
- Hexadecanoic acid => Palmitoyl-CoA. ATP + Hexadecanoic acid + CoA <=> AMP + Palmitoyl-CoA + Diphosphate (R01280, EC 6.2.1.3). Catalysed by long-chain-fatty-acid---CoA ligase: VSAL_I0631, VSAL_I2699, VSAL_I2750.
- Hexadecanoyl-[acp] => 3-Oxostearoyl-[acp]. Hexadecanoyl-[acp] + Malonyl-[acyl-carrier protein] <=> 3-Oxostearoyl-[acp] + Acyl-carrier protein + CO2 (R07762, EC 2.3.1.179, 2.3.1.41). Catalysed by 3-oxoacyl-[acyl-carrier-protein] synthase I: fabB, VSAL_I2092; 3-oxoacyl-[acyl-carrier-protein] synthase II: fabF.
- 3-Oxostearoyl-[acp] => (3R)-3-Hydroxyoctadecanoyl-[acyl-carrier protein]. 3-Oxostearoyl-[acp] + NADPH + H+ <=> (3R)-3-Hydroxyoctadecanoyl-[acyl-carrier protein] + NADP+ (R07763, EC 1.1.1.100). Catalysed by 3-oxoacyl-[acyl-carrier protein] reductase: fabG, VSAL_p840_70.
- (3R)-3-Hydroxyoctadecanoyl-[acyl-carrier protein] => (2E)-Octadecenoyl-[acp]. (3R)-3-Hydroxyoctadecanoyl-[acyl-carrier protein] <=> (2E)-Octadecenoyl-[acp] + H2O (R07764, EC 2.3.1.-, 4.2.1.-). Catalysed by 3-hydroxyacyl-[acyl-carrier-protein] dehydratase: fabZ.
- Links Stearoyl-CoA and Oleoyl-CoA. Stearoyl-CoA + 2 Ferrocytochrome b5 + Oxygen + 2 H+ <=> Oleoyl-CoA + 2 Ferricytochrome b5 + 2 H2O (R02222, EC 1.14.19.1). Catalysed by stearoyl-CoA desaturase (Delta-9 desaturase): VSAL_II0424.

## Modules complete in this genome
- beta-Oxidation, acyl-CoA synthesis (M00086)
- Fatty acid biosynthesis, initiation (M00082)
- Fatty acid biosynthesis, elongation (M00083)
- beta-Oxidation (M00087)
